One subsystem of Gut microbiome atlas model msp_0910, a genome-scale metabolic model of Bifidobacterium catenulatum (metagenomic species pangenome msp_0910): 3 reactions.
The model file names no subsystems; reactions are grouped by the subsystem or pathway that their identifiers have in BiGG, VMH, KEGG or MetaCyc, so a group may be only a fragment of its pathway.

- L-Lysine + H+ -> CO2 + Cadaverine in the cytosol. L-Lysine carboxy-lyase (EC 4.1.1.18), no gene assigned.
- Butyryl-CoA + Acetoacetate <-> Butyrate + Acetoacetyl-CoA in the cytosol. Butanoyl-CoA:acetoacetate CoA-transferase (EC 2.8.3.9), no gene assigned.
- Glycine + 4-Trimethylammoniobutanal <-> 3-Hydroxy-N6,N6,N6-trimethyl-L-lysine in the cytosol. 5,10-Methylenetetrahydrofolate:glycine hydroxymethyltransferase (EC 2.1.2.1, 4.1.2.-), no gene assigned.

Subsystem: Lysine degradation